One subsystem of AGORA2 Enterococcus faecalis B939, a genome-scale metabolic model of Enterococcus faecalis B939, version 2.01: 155 reactions and 21 genes.

- 14-methyl-hexa-decanoyl-ACP + CoA <-> acyl carrier protein + fa12coa,Anteiso-C17:0 CoA Anteisoheptadecanoyl-CoA in the cytosol. 14-methyl-hexa-decanoyl-ACP[acyl-carrier-protein] transferase (EC 2.3.1.180), encoded by SC3_RS19420.
- 2-methylbutanoyl-CoA(4-) + acyl carrier protein <-> 2-methylbutanoyl-ACP,2-methylbutyryl-ACP + CoA in the cytosol. 2-methylbutanoyl-CoA[acyl-carrier-protein] transferase (EC 2.3.1.180), encoded by SC3_RS19420.
- 12-methyl-tetra-decanoyl-ACP + CoA <-> acyl carrier protein + fa4coa,Anteiso-C15:0 CoA Anteisopentadecanoyl-CoA in the cytosol. 12-methyl-tetra-decanoyl-ACP[acyl-carrier-protein] transferase (EC 2.3.1.180), encoded by SC3_RS19420.
- acyl carrier protein + isobutyryl-CoA(4-) <-> 2-methylpropionyl-ACP,isobutyryl-ACP + CoA in the cytosol. 2-methylpropionyl-CoA[acyl-carrier-protein] transferase (EC 2.3.1.180), encoded by SC3_RS19420.
- 14-methyl-pentadecanoyl-ACP + CoA <-> acyl carrier protein + fa6coa,Iso-C16:0 CoA Isohexadecanoyl-CoA in the cytosol. 14-methyl-pentadecanoyl-ACP[acyl-carrier-protein] transferase (EC 2.3.1.180), encoded by SC3_RS19420.
- 15-methyl-hexa-decanoyl-ACP + CoA <-> acyl carrier protein + fa11coa, Iso-C17:0 CoA Isoheptadecanoyl-CoA in the cytosol. 15-methyl-hexa-decanoyl-ACP[acyl-carrier-protein] transferase (EC 2.3.1.180), encoded by SC3_RS19420.
- 13-methyl-tetra-decanoyl-ACP + CoA <-> acyl carrier protein + fa3coa,Iso-C15:0 CoA Isopentadecanoyl-CoA in the cytosol. 13-methyl-tetra-decanoyl-ACP[acyl-carrier-protein] transferase (EC 2.3.1.180), encoded by SC3_RS19420.
- 12-methyl-tridecanoyl-ACP + CoA <-> acyl carrier protein + fa1coa,Iso-C14:0 CoA Isotetradecanoyl-CoA in the cytosol. 12-methyl-tridecanoyl-ACP[acyl-carrier-protein] transferase (EC 2.3.1.180), encoded by SC3_RS19420.
- acyl carrier protein + Isovaleryl-CoA <-> 3-methylbutanoyl-ACP,isovaleryl-ACP + CoA in the cytosol. 3-methylbutanoyl-CoA[acyl-carrier-protein] transferase (EC 2.3.1.180), encoded by SC3_RS19420.
- CoA + Palmitoyl-ACP (n-C16:0ACP) <-> acyl carrier protein + Palmitoyl-CoA (n-C16:0CoA) in the cytosol. hexadecanoyl-ACP[acyl-carrier-protein] transferase (EC 2.3.1.180), encoded by SC3_RS19420.
- CoA + Octadecanoyl-ACP (n-C18:0ACP) <-> acyl carrier protein + Stearoyl-CoA (n-C18:0CoA) in the cytosol. stearyl-ACP[acyl-carrier-protein] transferase (EC 2.3.1.180), encoded by SC3_RS19420.
- CoA + Myristoyl-ACP (n-C14:0ACP) <-> acyl carrier protein + Tetradecanoyl-CoA (n-C14:0CoA) in the cytosol. tetradecanoyl-ACP[acyl-carrier-protein] transferase (EC 2.3.1.180), encoded by SC3_RS19420.
- 1-tetradecanoyl-sn-glycerol 3-phosphate + Tetradecanoyl-CoA (n-C14:0CoA) -> CoA + 1,2-ditetradecanoyl-sn-glycerol 3-phosphate in the cytosol. myristoyl-1-acylglycerol-3-phosphate O-acyltransferase (EC 2.3.1.51), encoded by SC3_RS18525.
- CTP + H+ + 1,2-ditetradecanoyl-sn-glycerol 3-phosphate -> CDP-1,2-ditetradecanoylglycerol + Diphosphate in the cytosol. CDP-diacylglycerol synthetase (n-C14:0) (EC 2.7.7.41), encoded by SC3_RS17530.
- CDP-1,2-ditetradecanoylglycerol + Glycerol 3-phosphate -> CMP + H+ + Phosphatidylglycerophosphate (ditetradecanoyl, n-C14:0) in the cytosol. Phosphatidylglycerol synthase (n-C14:0) (EC 2.7.8.5), encoded by SC3_RS06325.
- 1-octadecanoyl-sn-glycerol 3-phosphate + Stearoyl-CoA (n-C18:0CoA) -> CoA + 1,2-dioctadecanoyl-sn-glycerol 3-phosphate in the cytosol. stearoyl-1-acylglycerol-3-phosphate O-acyltransferase (EC 2.3.1.51), encoded by SC3_RS18525.
- CTP + H+ + 1,2-dioctadecanoyl-sn-glycerol 3-phosphate -> CDP-1,2-dioctadecanoylglycerol + Diphosphate in the cytosol. CDP-diacylglycerol synthetase (n-C18:0) (EC 2.7.7.41), encoded by SC3_RS17530.
- CDP-1,2-dioctadecanoylglycerol + Glycerol 3-phosphate -> CMP + H+ + Phosphatidylglycerophosphate (dioctadecanoyl, n-C18:0) in the cytosol. Phosphatidylglycerol synthase (n-C18:0) (EC 2.7.8.5), encoded by SC3_RS06325.
- H2O + Phosphatidylglycerophosphate (dioctadecanoyl, n-C18:0) -> Phosphatidylglycerol (dioctadecanoyl, n-C18:0) + phosphate in the cytosol. phosphatidylglycerol phosphate phosphatase (n-C18:0) (EC 3.1.3.27), no gene assigned.
- 2 Phosphatidylglycerol (dioctadecanoyl, n-C18:0) <-> cardiolipin (tetraoctadecanoyl, n-C18:0) + Glycerol in the cytosol. stearoyl-cardiolipin synthase (EC 2.7.8.-), encoded by SC3_RS13540 or SC3_RS08765.
- 2 Phosphatidylglycerol (ditetradecanoyl, n-C14:0) <-> cardiolipin (tetratetradecanoyl, n-C14:0) + Glycerol in the cytosol. myristoyl-cardiolipin synthase (EC 2.7.8.-), encoded by SC3_RS08765 or SC3_RS13540.
- 2 Phosphatidylglycerol (dihexadecanoyl, n-C16:0) <-> cardiolipin (tetrahexadecanoyl, n-C16:0) + Glycerol in the cytosol. palmitoyl-cardiolipin synthase (EC 2.7.8.-), encoded by SC3_RS13540 or SC3_RS08765.
- 2 Phosphatidylglycerol (12-methyl-tetradecanoyl, anteiso-C15) <-> cardiolipin (12-methyl-tetradecanoyl, anteiso-C15) + Glycerol in the cytosol. anteisopentadecanoyl-cardiolipin synthase (EC 2.7.8.-), encoded by SC3_RS13540 or SC3_RS08765.
- 2 Phosphatidylglycerol (14-methyl-hexadecanoyl, anteiso-C17) <-> cardiolipin (14-methyl-hexadecanoyl, anteiso-C17) + Glycerol in the cytosol. anteisoheptadecanoyl-cardiolipin synthase (EC 2.7.8.-), encoded by SC3_RS13540 or SC3_RS08765.
- 2 Phosphatidylglycerol (12-methyltridecanoyl, iso-C14) <-> cardiolipin (12-methyl-tridecanoyl, iso-C14) + Glycerol in the cytosol. isotetradecanoyl-cardiolipin synthase (EC 2.7.8.-), encoded by SC3_RS08765 or SC3_RS13540.
- 2 Phosphatidylglycerol (13-methyltetradecanoyl, iso-C15) <-> cardiolipin (13-methyl-tetradecanoyl, iso-C15) + Glycerol in the cytosol. isopentadecanoyl-cardiolipin synthase (EC 2.7.8.-), encoded by SC3_RS13540 or SC3_RS08765.
- 2 Phosphatidylglycerol (14-methylpentadecanoyl, iso-C16) <-> cardiolipin (14-methyl-pentadecanoyl, iso-C16) + Glycerol in the cytosol. isohexadecanoyl-cardiolipin synthase (EC 2.7.8.-), encoded by SC3_RS13540 or SC3_RS08765.
- 2 Phosphatidylglycerol (15-methyl-hexadecanoyl, iso-C17) <-> cardiolipin (15-methyl-hexadecanoyl, iso-C17) + Glycerol in the cytosol. isoheptadecanoyl-cardiolipin synthase (EC 2.7.8.-), encoded by SC3_RS08765 or SC3_RS13540.
- Glycerol + NAD+ -> glycerone + H+ + NADH in the cytosol. Glycerol dehydrogenase (EC 1.1.1.6), encoded by SC3_RS09995 or SC3_RS06300 or SC3_RS12345.
- ATP + Glycerol -> ADP + Glycerol 3-phosphate + H+ in the cytosol. Glycerol Kinase (EC 2.7.1.30), encoded by SC3_RS15045.
- Dodecanoyl-ACP (n-C12:0ACP) + Glycerol 3-phosphate -> 1-acyl-sn-glycerol 3-phosphate(2-) + acyl carrier protein in the cytosol. glycerol-3-phosphate acyltransferase (C12:0) (EC 2.3.1.15), encoded by SC3_RS13695 and SC3_RS06165.
- 1-acyl-sn-glycerol 3-phosphate(2-) + Dodecanoyl-ACP (n-C12:0ACP) -> acyl carrier protein + 1,2-didodecanoyl-sn-glycerol 3-phosphate in the cytosol. 1-tetradecanoyl-sn-glycerol 3-phosphate O-acyltransferase (n-C12:0) (EC 2.3.1.51), encoded by SC3_RS18525.
- CTP + H+ + 1,2-didodecanoyl-sn-glycerol 3-phosphate -> CDP-1,2-didodecanoylglycerol + Diphosphate in the cytosol. CDP-diacylglycerol synthetase (n-C12:0) (EC 2.7.7.41), encoded by SC3_RS17530.
- CDP-1,2-didodecanoylglycerol + Glycerol 3-phosphate -> CMP + H+ + Phosphatidylglycerophosphate (didodecanoyl, n-C12:0) in the cytosol. Phosphatidylglycerol synthase (n-C12:0) (EC 2.7.8.5), encoded by SC3_RS06325.
- 1-acyl-sn-glycerol 3-phosphate(2-) + H2O -> laurate + Glycerol 3-phosphate + H+ in the cytosol. Lysophospholipase L1 (2-acylglycerophosphotidate, n-C12:0) (EC 3.1.1.5), encoded by SC3_RS04715.
- Glycerol 3-phosphate + Myristoyl-ACP (n-C14:0ACP) -> 1-tetradecanoyl-sn-glycerol 3-phosphate + acyl carrier protein in the cytosol. glycerol-3-phosphate acyltransferase (C14:0) (EC 2.3.1.15), encoded by SC3_RS13695 and SC3_RS06165.
- 1-tetradecanoyl-sn-glycerol 3-phosphate + Myristoyl-ACP (n-C14:0ACP) -> acyl carrier protein + 1,2-ditetradecanoyl-sn-glycerol 3-phosphate in the cytosol. 1-tetradecanoyl-sn-glycerol 3-phosphate O-acyltransferase (n-C14:0) (EC 2.3.1.51), encoded by SC3_RS18525.
- 1-tetradecanoyl-sn-glycerol 3-phosphate + H2O -> Glycerol 3-phosphate + H+ + tetradecanoate (n-C14:0) in the cytosol. Lysophospholipase L1 (2-acylglycerophosphotidate, n-C14:0) (EC 3.1.1.5), encoded by SC3_RS04715.
- Glycerol 3-phosphate + cis-tetradec-7-enoyl-[acyl-carrier protein] (n-C14:1) -> 1-tetradec-7-enoyl-sn-glycerol 3-phosphate + acyl carrier protein in the cytosol. glycerol-3-phosphate acyltransferase (C14:1) (EC 2.3.1.15), encoded by SC3_RS06165 and SC3_RS13695.
- 1-tetradec-7-enoyl-sn-glycerol 3-phosphate + cis-tetradec-7-enoyl-[acyl-carrier protein] (n-C14:1) -> acyl carrier protein + 1,2-ditetradec-7-enoyl-sn-glycerol 3-phosphate in the cytosol. 1-tetradec-7-enoyl-sn-glycerol 3-phosphate O-acyltransferase (n-C14:1) (EC 2.3.1.51), encoded by SC3_RS18525.
- CTP + H+ + 1,2-ditetradec-7-enoyl-sn-glycerol 3-phosphate -> CDP-1,2-ditetradec-7-enoylglycerol + Diphosphate in the cytosol. CDP-diacylglycerol synthetase (n-C14:1) (EC 2.7.7.41), encoded by SC3_RS17530.
- CDP-1,2-ditetradec-7-enoylglycerol + Glycerol 3-phosphate -> CMP + H+ + Phosphatidylglycerophosphate (ditetradec-7-enoyl, n-C14:1) in the cytosol. Phosphatidylglycerol synthase (n-C14:1) (EC 2.7.8.5), encoded by SC3_RS06325.
- 1-tetradec-7-enoyl-sn-glycerol 3-phosphate + H2O -> Glycerol 3-phosphate + H+ + tetradecenoate (n-C14:1) in the cytosol. Lysophospholipase L1 (2-acylglycerophosphotidate, n-C14:1) (EC 3.1.1.5), encoded by SC3_RS04715.
- Glycerol 3-phosphate + Palmitoyl-ACP (n-C16:0ACP) -> 1-hexadecanoyl-sn-glycerol 3-phosphate + acyl carrier protein in the cytosol. glycerol-3-phosphate acyltransferase (C16:0) (EC 2.3.1.15), encoded by SC3_RS13695 and SC3_RS06165.
- 1-hexadecanoyl-sn-glycerol 3-phosphate + Palmitoyl-CoA (n-C16:0CoA) -> CoA + 1,2-dihexadecanoyl-sn-glycerol 3-phosphate in the cytosol. palmitoyl-1-acylglycerol-3-phosphate O-acyltransferase (EC 2.3.1.51), encoded by SC3_RS18525.
- CTP + H+ + 1,2-dihexadecanoyl-sn-glycerol 3-phosphate -> CDP-1,2-dihexadecanoylglycerol + Diphosphate in the cytosol. CDP-diacylglycerol synthetase (n-C16:0) (EC 2.7.7.41), encoded by SC3_RS17530.
- CDP-1,2-dihexadecanoylglycerol + Glycerol 3-phosphate -> CMP + H+ + Phosphatidylglycerophosphate (dihexadecanoyl, n-C16:0) in the cytosol. Phosphatidylglycerol synthase (n-C16:0) (EC 2.7.8.5), encoded by SC3_RS06325.
- 1-hexadecanoyl-sn-glycerol 3-phosphate + Palmitoyl-ACP (n-C16:0ACP) -> acyl carrier protein + 1,2-dihexadecanoyl-sn-glycerol 3-phosphate in the cytosol. 1-hexadecanoyl-sn-glycerol 3-phosphate O-acyltransferase (n-C16:0) (EC 2.3.1.51), encoded by SC3_RS18525.
- 1-hexadecanoyl-sn-glycerol 3-phosphate + H2O -> Glycerol 3-phosphate + H+ + Hexadecanoate (n-C16:0) in the cytosol. Lysophospholipase L1 (2-acylglycerophosphotidate, n-C16:0) (EC 3.1.1.5), encoded by SC3_RS04715.
- Glycerol 3-phosphate + cis-hexadec-9-enoyl-[acyl-carrier protein] (n-C16:1) -> 1-hexadec-9-enoyl-sn-glycerol 3-phosphate + acyl carrier protein in the cytosol. glycerol-3-phosphate acyltransferase (C16:1) (EC 2.3.1.15), encoded by SC3_RS13695 and SC3_RS06165.
- 1-hexadec-9-enoyl-sn-glycerol 3-phosphate + cis-hexadec-9-enoyl-[acyl-carrier protein] (n-C16:1) -> acyl carrier protein + 1,2-dihexadec-9-enoyl-sn-glycerol 3-phosphate in the cytosol. 1-hexadec-7-enoyl-sn-glycerol 3-phosphate O-acyltransferase (n-C16:1) (EC 2.3.1.51), encoded by SC3_RS18525.
- CTP + H+ + 1,2-dihexadec-9-enoyl-sn-glycerol 3-phosphate -> CDP-1,2-dihexadec-9-enoylglycerol + Diphosphate in the cytosol. CDP-diacylglycerol synthetase (n-C16:1) (EC 2.7.7.41), encoded by SC3_RS17530.
- CDP-1,2-dihexadec-9-enoylglycerol + Glycerol 3-phosphate -> CMP + H+ + Phosphatidylglycerophosphate (dihexadec-9-enoyl, n-C16:1) in the cytosol. Phosphatidylglycerol synthase (n-C16:1) (EC 2.7.8.5), encoded by SC3_RS06325.
- 1-hexadec-9-enoyl-sn-glycerol 3-phosphate + H2O -> Glycerol 3-phosphate + H+ + Hexadecenoate (n-C16:1) in the cytosol. Lysophospholipase L1 (2-acylglycerophosphotidate, n-C16:1) (EC 3.1.1.5), encoded by SC3_RS04715.
- Glycerol 3-phosphate + Octadecanoyl-ACP (n-C18:0ACP) -> 1-octadecanoyl-sn-glycerol 3-phosphate + acyl carrier protein in the cytosol. glycerol-3-phosphate acyltransferase (C18:0) (EC 2.3.1.15), encoded by SC3_RS06165 and SC3_RS13695.
- 1-octadecanoyl-sn-glycerol 3-phosphate + Octadecanoyl-ACP (n-C18:0ACP) -> acyl carrier protein + 1,2-dioctadecanoyl-sn-glycerol 3-phosphate in the cytosol. 1-octadecanoyl-sn-glycerol 3-phosphate O-acyltransferase (n-C18:0) (EC 2.3.1.51), encoded by SC3_RS18525.
- H2O + 1,2-dioctadecanoyl-sn-glycerol 3-phosphate -> 1,2-Diacyl-sn-glycerol (dioctadecanoyl, n-C18:0) + phosphate in the cytosol. Phosphatidate phosphatase (n-C18:0) (EC 3.1.3.4), no gene assigned.
- 1,2-Diacyl-sn-glycerol (dioctadecanoyl, n-C18:0) + ATP -> ADP + H+ + 1,2-dioctadecanoyl-sn-glycerol 3-phosphate in the cytosol. diacylglycerol kinase (n-C18:0) (EC 2.7.1.107), encoded by SC3_RS17135.
- 1-octadecanoyl-sn-glycerol 3-phosphate + H2O -> Glycerol 3-phosphate + H+ + octadecanoate (n-C18:0) in the cytosol. Lysophospholipase L1 (2-acylglycerophosphotidate, n-C18:0) (EC 3.1.1.5), encoded by SC3_RS04715.
- Glycerol 3-phosphate + cis-octadec-11-enoyl-[acyl-carrier protein] (n-C18:1) -> 1-octadec-11-enoyl-sn-glycerol 3-phosphate + acyl carrier protein in the cytosol. glycerol-3-phosphate acyltransferase (C18:1) (EC 2.3.1.15), encoded by SC3_RS06165 and SC3_RS13695.
- 1-octadec-11-enoyl-sn-glycerol 3-phosphate + cis-octadec-11-enoyl-[acyl-carrier protein] (n-C18:1) -> acyl carrier protein + 1,2-dioctadec-11-enoyl-sn-glycerol 3-phosphate in the cytosol. 1-octadec-7-enoyl-sn-glycerol 3-phosphate O-acyltransferase (n-C18:1) (EC 2.3.1.51), encoded by SC3_RS18525.
- CTP + H+ + 1,2-dioctadec-11-enoyl-sn-glycerol 3-phosphate -> CDP-1,2-dioctadec-11-enoylglycerol + Diphosphate in the cytosol. CDP-diacylglycerol synthetase (n-C18:1) (EC 2.7.7.41), encoded by SC3_RS17530.
- CDP-1,2-dioctadec-11-enoylglycerol + Glycerol 3-phosphate -> CMP + H+ + Phosphatidylglycerophosphate (dioctadec-11-enoyl, n-C18:1) in the cytosol. Phosphatidylglycerol synthase (n-C18:1) (EC 2.7.8.5), encoded by SC3_RS06325.
- 1-octadec-11-enoyl-sn-glycerol 3-phosphate + H2O -> Glycerol 3-phosphate + H+ + octadecenoate (n-C18:1) in the cytosol. Lysophospholipase L1 (2-acylglycerophosphotidate, n-C18:1) (EC 3.1.1.5), encoded by SC3_RS04715.
- fa4coa,Anteiso-C15:0 CoA Anteisopentadecanoyl-CoA + Glycerol 3-phosphate + H+ -> 1-anteisopentadecanoyl-sn-glycerol 3-phosphate (12-methyl-tetradecanoyl, anteiso-C15) + CoA in the cytosol. anteisopentadecanoyl-glycerol-3-phosphate O-acyltransferase (EC 2.3.1.15), encoded by SC3_RS13695 and SC3_RS06165.
- 1-anteisopentadecanoyl-sn-glycerol 3-phosphate (12-methyl-tetradecanoyl, anteiso-C15) + fa4coa,Anteiso-C15:0 CoA Anteisopentadecanoyl-CoA -> CoA + H+ + 1,2-dianteisopentadecanoyl-sn-glycerol 3-phosphate (12-methyl-tetradecanoyl, anteiso-C15) in the cytosol. anteisopentadecanoyl-1-acylglycerol-3-phosphate O-acyltransferase (EC 2.3.1.51), encoded by SC3_RS18525.
- CTP + H+ + 1,2-dianteisopentadecanoyl-sn-glycerol 3-phosphate (12-methyl-tetradecanoyl, anteiso-C15) -> CDP-1,2-dianteisopentadecanoylglycerol (12-methyl-tetradecanoyl, anteiso-C15) + Diphosphate in the cytosol. anteisopentadecanoyl-phosphatidate cytidylyltransferase (EC 2.7.7.41), encoded by SC3_RS17530.
- CDP-1,2-dianteisopentadecanoylglycerol (12-methyl-tetradecanoyl, anteiso-C15) + Glycerol 3-phosphate -> CMP + H+ + Phosphatidylglycerophosphate (12-methyl-tetradecanoyl, anteiso-C15) in the cytosol. anteisopentadecanoyl-CDPdiacylglycerolsn-glycerol-3-phosphate 3-phosphatidyltransferase (EC 2.7.8.5), encoded by SC3_RS06325.
- fa12coa,Anteiso-C17:0 CoA Anteisoheptadecanoyl-CoA + Glycerol 3-phosphate -> 1-anteisoheptadecanoyl-sn-glycerol 3-phosphate (14-methyl-hexadecanoyl, anteiso-C17) + CoA in the cytosol. anteisoheptadecanoyl-glycerol-3-phosphate O-acyltransferase (EC 2.3.1.15), encoded by SC3_RS06165 and SC3_RS13695.
- 1-anteisoheptadecanoyl-sn-glycerol 3-phosphate (14-methyl-hexadecanoyl, anteiso-C17) + fa12coa,Anteiso-C17:0 CoA Anteisoheptadecanoyl-CoA -> CoA + 1,2-dianteisoheptadecanoyl-sn-glycerol 3-phosphate (14-methyl-hexadecanoyl, anteiso-C17) in the cytosol. anteisoheptadecanoyl-1-acylglycerol-3-phosphate O-acyltransferase (EC 2.3.1.51), encoded by SC3_RS18525.
- CTP + H+ + 1,2-dianteisoheptadecanoyl-sn-glycerol 3-phosphate (14-methyl-hexadecanoyl, anteiso-C17) -> CDP-1,2-dianteisoheptadecanoylglycerol (14-methyl-hexadecanoyl, anteiso-C17) + Diphosphate in the cytosol. anteisoheptadecanoyl-phosphatidate cytidylyltransferase (EC 2.7.7.41), encoded by SC3_RS17530.
- CDP-1,2-dianteisoheptadecanoylglycerol (14-methyl-hexadecanoyl, anteiso-C17) + Glycerol 3-phosphate -> CMP + H+ + Phosphatidylglycerophosphate (14-methyl-hexadecanoyl, anteiso-C17) in the cytosol. anteisoheptadecanoyl-CDPdiacylglycerolsn-glycerol-3-phosphate 3-phosphatidyltransferase (EC 2.7.8.5), encoded by SC3_RS06325.
- H2O + Phosphatidylglycerophosphate (14-methyl-hexadecanoyl, anteiso-C17) -> Phosphatidylglycerol (14-methyl-hexadecanoyl, anteiso-C17) + phosphate in the cytosol. anteisoheptadecanoyl-Phosphatidylglycerophosphate phosphohydrolase (EC 3.1.3.27), no gene assigned.
- CDP-1,2-dianteisoheptadecanoylglycerol (14-methyl-hexadecanoyl, anteiso-C17) + L-serine -> CMP + H+ + Phosphatidylserine (14-methyl-hexadecanoyl, anteiso-C17) in the cytosol. anteisoheptadecanoyl-CDPdiacylglycerol-serine O-phosphatidyltransferase (EC 2.7.8.8), no gene assigned.
- H+ + Phosphatidylserine (14-methyl-hexadecanoyl, anteiso-C17) -> CO2 + Phosphatidylethanolamine (14-methyl-hexadecanoyl, anteiso-C17) in the cytosol. anteisoheptadecanoyl-phosphatidylserine decarboxylase (EC 4.1.1.65), no gene assigned.
- H2O + 1,2-dianteisoheptadecanoyl-sn-glycerol 3-phosphate (14-methyl-hexadecanoyl, anteiso-C17) -> 1,2-Dianteisoheptadecanoyl-sn-glycerol + phosphate in the cytosol. anteisoheptadecanoyl-phosphatidic acid phosphatase (EC 3.1.3.4), no gene assigned.
- 1,2-Dianteisoheptadecanoyl-sn-glycerol + UDPglucose <-> H+ + Monoglucosyl-1,2 dianteisoheptadecanoylglycerol + UDP in the cytosol. anteisoheptadecanoyl-UDP-glucosyltransferase (monoglucosyl), no gene assigned.
- Monoglucosyl-1,2 dianteisoheptadecanoylglycerol + UDPglucose <-> Diglucosyl-1,2 dianteisoheptadecanoylglycerol + H+ + UDP in the cytosol. anteisoheptadecanoyl-UDP-glucosyltransferase (diglucosyl), no gene assigned.
- 1,2-Dianteisoheptadecanoyl-sn-glycerol + ATP -> ADP + H+ + 1,2-dianteisoheptadecanoyl-sn-glycerol 3-phosphate (14-methyl-hexadecanoyl, anteiso-C17) in the cytosol. anteisoheptadecanoyl-Diacylglycerol kinase (EC 2.7.1.107), encoded by SC3_RS17135.
- Glycerol 3-phosphate + H+ + fa1coa,Iso-C14:0 CoA Isotetradecanoyl-CoA -> 1-isotetradecanoyl-sn-glycerol 3-phosphate (12-methyl-tridecanoyl, iso-C14) + CoA in the cytosol. isotetradecanoyl-glycerol-3-phosphate O-acyltransferase (EC 2.3.1.15), encoded by SC3_RS06165 and SC3_RS13695.
- 1-isotetradecanoyl-sn-glycerol 3-phosphate (12-methyl-tridecanoyl, iso-C14) + fa1coa,Iso-C14:0 CoA Isotetradecanoyl-CoA -> CoA + H+ + 1,2-diisotetradecanoyl-sn-glycerol 3-phosphate (12-methyl-tridecanoyl, iso-C14) in the cytosol. isotetradecanoyl-1-acylglycerol-3-phosphate O-acyltransferase (EC 2.3.1.51), encoded by SC3_RS18525.
- CTP + H+ + 1,2-diisotetradecanoyl-sn-glycerol 3-phosphate (12-methyl-tridecanoyl, iso-C14) -> CDP-1,2-diisotetradecanoylglycerol (12-methyl-tridecanoyl, iso-C14) + Diphosphate in the cytosol. isotetradecanoyl-phosphatidate cytidylyltransferase (EC 2.7.7.41), encoded by SC3_RS17530.
- CDP-1,2-diisotetradecanoylglycerol (12-methyl-tridecanoyl, iso-C14) + Glycerol 3-phosphate -> CMP + H+ + Phosphatidylglycerophosphate (12-methyltridecanoyl, iso-C14) in the cytosol. isotetradecanoyl-CDPdiacylglycerolsn-glycerol-3-phosphate 3-phosphatidyltransferase (EC 2.7.8.5), encoded by SC3_RS06325.
- Glycerol 3-phosphate + H+ + fa3coa,Iso-C15:0 CoA Isopentadecanoyl-CoA -> 1-isopentadecanoyl-sn-glycerol 3-phosphate (13-methyl-tetradecanoyl, iso-C15) + CoA in the cytosol. isopentadecanoyl-glycerol-3-phosphate O-acyltransferase (EC 2.3.1.15), encoded by SC3_RS13695 and SC3_RS06165.
- 1-isopentadecanoyl-sn-glycerol 3-phosphate (13-methyl-tetradecanoyl, iso-C15) + fa3coa,Iso-C15:0 CoA Isopentadecanoyl-CoA -> CoA + H+ + 1,2-diisopentadecanoyl-sn-glycerol 3-phosphate (13-methyl-tetradecanoyl, iso-C15) in the cytosol. isopentadecanoyl-1-acylglycerol-3-phosphate O-acyltransferase (EC 2.3.1.51), encoded by SC3_RS18525.
- CTP + H+ + 1,2-diisopentadecanoyl-sn-glycerol 3-phosphate (13-methyl-tetradecanoyl, iso-C15) -> CDP-1,2-diisopentadecanoylglycerol (13-methyl-tetradecanoyl, iso-C15) + Diphosphate in the cytosol. isopentadecanoyl-phosphatidate cytidylyltransferase (EC 2.7.7.41), encoded by SC3_RS17530.
- CDP-1,2-diisopentadecanoylglycerol (13-methyl-tetradecanoyl, iso-C15) + Glycerol 3-phosphate -> CMP + H+ + Phosphatidylglycerophosphate (13-methyltetradecanoyl, iso-C15) in the cytosol. isopentadecanoyl-CDPdiacylglycerolsn-glycerol-3-phosphate 3-phosphatidyltransferase (EC 2.7.8.5), encoded by SC3_RS06325.
- Glycerol 3-phosphate + H+ + fa6coa,Iso-C16:0 CoA Isohexadecanoyl-CoA -> 1-isohexadecanoyl-sn-glycerol 3-phosphate (14-methyl-pentadecanoyl, iso-C16) + CoA in the cytosol. isohexadecanoyl-glycerol-3-phosphate O-acyltransferase (EC 2.3.1.15), encoded by SC3_RS13695 and SC3_RS06165.
- 1-isohexadecanoyl-sn-glycerol 3-phosphate (14-methyl-pentadecanoyl, iso-C16) + fa6coa,Iso-C16:0 CoA Isohexadecanoyl-CoA -> CoA + H+ + 1,2-diisohexadecanoyl-sn-glycerol 3-phosphate (14-methyl-pentadecanoyl, iso-C16) in the cytosol. isohexadecanoyl-1-acylglycerol-3-phosphate O-acyltransferase (EC 2.3.1.51), encoded by SC3_RS18525.
- CTP + H+ + 1,2-diisohexadecanoyl-sn-glycerol 3-phosphate (14-methyl-pentadecanoyl, iso-C16) -> CDP-1,2-diisohexadecanoylglycerol (14-methyl-pentadecanoyl, iso-C16) + Diphosphate in the cytosol. isohexadecanoyl-phosphatidate cytidylyltransferase (EC 2.7.7.41), encoded by SC3_RS17530.
- CDP-1,2-diisohexadecanoylglycerol (14-methyl-pentadecanoyl, iso-C16) + Glycerol 3-phosphate -> CMP + H+ + Phosphatidylglycerophosphate (14-methylpentadecanoyl, iso-C16) in the cytosol. isohexadecanoyl-CDPdiacylglycerolsn-glycerol-3-phosphate 3-phosphatidyltransferase (EC 2.7.8.5), encoded by SC3_RS06325.
- Glycerol 3-phosphate + fa11coa, Iso-C17:0 CoA Isoheptadecanoyl-CoA -> 1-isoheptadecanoyl-sn-glycerol 3-phosphate (15-methyl-hexadecanoyl, iso-C17) + CoA in the cytosol. isoheptadecanoyl-glycerol-3-phosphate O-acyltransferase (EC 2.3.1.15), encoded by SC3_RS06165 and SC3_RS13695.
- 1-isoheptadecanoyl-sn-glycerol 3-phosphate (15-methyl-hexadecanoyl, iso-C17) + fa11coa, Iso-C17:0 CoA Isoheptadecanoyl-CoA -> CoA + 1,2-diisoheptadecanoyl-sn-glycerol 3-phosphate (15-methyl-hexadecanoyl, iso-C17) in the cytosol. isoheptadecanoyl-1-acylglycerol-3-phosphate O-acyltransferase (EC 2.3.1.51), encoded by SC3_RS18525.
- CTP + H+ + 1,2-diisoheptadecanoyl-sn-glycerol 3-phosphate (15-methyl-hexadecanoyl, iso-C17) -> CDP-1,2-diisoheptadecanoylglycerol (15-methyl-hexadecanoyl, iso-C17) + Diphosphate in the cytosol. isoheptadecanoyl-phosphatidate cytidylyltransferase (EC 2.7.7.41), encoded by SC3_RS17530.
- CDP-1,2-diisoheptadecanoylglycerol (15-methyl-hexadecanoyl, iso-C17) + Glycerol 3-phosphate -> CMP + H+ + Phosphatidylglycerophosphate (15-methyl-hexadecanoyl, iso-C17) in the cytosol. isoheptadecanoyl-CDPdiacylglycerolsn-glycerol-3-phosphate 3-phosphatidyltransferase (EC 2.7.8.5), encoded by SC3_RS06325.
- H2O + Phosphatidylglycerophosphate (15-methyl-hexadecanoyl, iso-C17) -> Phosphatidylglycerol (15-methyl-hexadecanoyl, iso-C17) + phosphate in the cytosol. isoheptadecanoyl-Phosphatidylglycerophosphate phosphohydrolase (EC 3.1.3.27), no gene assigned.
- CDP-1,2-diisoheptadecanoylglycerol (15-methyl-hexadecanoyl, iso-C17) + L-serine -> CMP + H+ + Phosphatidylserine (15-methyl-hexadecanoyl, iso-C17) in the cytosol. isoheptadecanoyl-CDPdiacylglycerol-serine O-phosphatidyltransferase (EC 2.7.8.8), no gene assigned.
- H+ + Phosphatidylserine (15-methyl-hexadecanoyl, iso-C17) -> CO2 + Phosphatidylethanolamine (15-methyl-hexadecanoyl, iso-C17) in the cytosol. isoheptadecanoyl-phosphatidylserine decarboxylase (EC 4.1.1.65), no gene assigned.
- H2O + 1,2-diisoheptadecanoyl-sn-glycerol 3-phosphate (15-methyl-hexadecanoyl, iso-C17) -> 1,2-Diisoheptadecanoyl-sn-glycerol + phosphate in the cytosol. isoheptadecanoyl-phosphatidic acid phosphatase (EC 3.1.3.4), no gene assigned.
- 1,2-Diisoheptadecanoyl-sn-glycerol + ATP -> ADP + H+ + 1,2-diisoheptadecanoyl-sn-glycerol 3-phosphate (15-methyl-hexadecanoyl, iso-C17) in the cytosol. isoheptadecanoyl-Diacylglycerol kinase (EC 2.7.1.107), encoded by SC3_RS17135.
- CTP + Glycerol 3-phosphate + H+ -> CDPglycerol + Diphosphate in the cytosol. glycerol-3-phosphate cytidylyltransferase (EC 2.7.7.39), encoded by SC3_RS11450.
- Glycerol 3-phosphate + NAD+ <-> Dihydroxyacetone phosphate + H+ + NADH in the cytosol. Glycerol-3-Phosphate Dehydrogenase (NAD) (EC 1.1.1.94), encoded by SC3_RS14195.
- Dihydroxyacetone phosphate + H2O -> glycerone + phosphate in the cytosol. Alkaline Phosphatase (EC 3.1.3.1), encoded by SC3_RS05500.
- Glycerol 3-phosphate + NADP+ -> Dihydroxyacetone phosphate + H+ + NADPH in the cytosol. glycerol-3-phosphate dehydrogenase (NADP) (EC 1.1.1.94), encoded by SC3_RS14195.
- Glycerol 3-phosphate + O2 -> Dihydroxyacetone phosphate + Hydrogen peroxide in the cytosol. glycerol 3 phosphate oxidase (EC 1.1.3.21), encoded by SC3_RS15040.
- CDP-1,2-dioctadecanoylglycerol + L-serine -> CMP + H+ + phosphatidylserine (dioctadecanoyl, n-C18:0) in the cytosol. Phosphatidylserine syntase (n-C18:0) (EC 2.7.8.8), no gene assigned.
- H+ + phosphatidylserine (dioctadecanoyl, n-C18:0) -> CO2 + phosphatidylethanolamine (dioctadecanoyl, n-C18:0) in the cytosol. Phosphatidylserine decarboxylase (n-C18:0) (EC 4.1.1.65), no gene assigned.
- 1,2-Diacyl-sn-glycerol (didodecanoyl, n-C12:0) + ATP -> ADP + H+ + 1,2-didodecanoyl-sn-glycerol 3-phosphate in the cytosol. diacylglycerol kinase (n-C12:0) (EC 2.7.1.107), encoded by SC3_RS17135.
- 1,2-Diacyl-sn-glycerol (ditetradecanoyl, n-C14:0) + ATP -> ADP + H+ + 1,2-ditetradecanoyl-sn-glycerol 3-phosphate in the cytosol. diacylglycerol kinase (n-C14:0) (EC 2.7.1.107), encoded by SC3_RS17135.
- 1,2-Diacyl-sn-glycerol (ditetradec-7-enoyl, n-C14:1) + ATP -> ADP + H+ + 1,2-ditetradec-7-enoyl-sn-glycerol 3-phosphate in the cytosol. diacylglycerol kinase (n-C14:1) (EC 2.7.1.107), encoded by SC3_RS17135.
- 1,2-Diacyl-sn-glycerol (dihexadecanoyl, n-C16:0) + ATP -> ADP + H+ + 1,2-dihexadecanoyl-sn-glycerol 3-phosphate in the cytosol. diacylglycerol kinase (n-C16:0) (EC 2.7.1.107), encoded by SC3_RS17135.
- 1,2-Diacyl-sn-glycerol (dihexadec-9-enoyl, n-C16:1) + ATP -> ADP + H+ + 1,2-dihexadec-9-enoyl-sn-glycerol 3-phosphate in the cytosol. diacylglycerol kinase (n-C16:1) (EC 2.7.1.107), encoded by SC3_RS17135.
- 1,2-Diacyl-sn-glycerol (dioctadec-11-enoyl, n-C18:1) + ATP -> ADP + H+ + 1,2-dioctadec-11-enoyl-sn-glycerol 3-phosphate in the cytosol. diacylglycerol kinase (n-C18:1) (EC 2.7.1.107), encoded by SC3_RS17135.
- sn-Glycero-3-phosphocholine + H2O -> Choline + Glycerol 3-phosphate + H+ in the cytosol. Glycerophosphodiester Phosphodiesterase (Glycerophosphocholine) (EC 3.1.4.2, 3.1.4.46), encoded by SC3_RS09470 or SC3_RS16215 or SC3_RS14930.
- 1,2-Dianteisopentadecanoyl-sn-glycerol + ATP -> ADP + H+ + 1,2-dianteisopentadecanoyl-sn-glycerol 3-phosphate (12-methyl-tetradecanoyl, anteiso-C15) in the cytosol. anteisopentadecanoyl-Diacylglycerol kinase (EC 2.7.1.107), encoded by SC3_RS17135.
- 1,2-Diisohexadecanoyl-sn-glycerol + ATP -> ADP + H+ + 1,2-diisohexadecanoyl-sn-glycerol 3-phosphate (14-methyl-pentadecanoyl, iso-C16) in the cytosol. isohexadecanoyl-Diacylglycerol kinase (EC 2.7.1.107), encoded by SC3_RS17135.
- 1,2-Diisopentadecanoyl-sn-glycerol + ATP -> ADP + H+ + 1,2-diisopentadecanoyl-sn-glycerol 3-phosphate (13-methyl-tetradecanoyl, iso-C15) in the cytosol. isopentadecanoyl-Diacylglycerol kinase (EC 2.7.1.107), encoded by SC3_RS17135.
- 1,2-Diisotetradecanoyl-sn-glycerol + ATP -> ADP + H+ + 1,2-diisotetradecanoyl-sn-glycerol 3-phosphate (12-methyl-tridecanoyl, iso-C14) in the cytosol. isotetradecanoyl-Diacylglycerol kinase (EC 2.7.1.107), encoded by SC3_RS17135.
- 1-Acyl-sn-glycero-3-phosphoethanolamine (n-C12:0) + H2O -> laurate + sn-Glycero-3-phosphoethanolamine + H+ in the cytosol. Lysophospholipase L1 (2-acylglycerophosphoethanolamine, n-C12:0) (EC 3.1.1.5), encoded by SC3_RS04715.
- sn-Glycero-3-phosphoethanolamine + H2O -> Ethanolamine + Glycerol 3-phosphate + H+ in the cytosol. Glycerophosphodiester phosphodiesterase (Glycerophosphoethanolamine) (EC 3.1.4.46), encoded by SC3_RS09470 or SC3_RS16215 or SC3_RS14930.
- 1-Acyl-sn-glycero-3-phosphoethanolamine (n-C14:0) + H2O -> sn-Glycero-3-phosphoethanolamine + H+ + tetradecanoate (n-C14:0) in the cytosol. Lysophospholipase L1 (2-acylglycerophosphoethanolamine, n-C14:0) (EC 3.1.1.5), encoded by SC3_RS04715.
- 1-Acyl-sn-glycero-3-phosphoethanolamine (n-C14:1) + H2O -> sn-Glycero-3-phosphoethanolamine + H+ + tetradecenoate (n-C14:1) in the cytosol. Lysophospholipase L1 (2-acylglycerophosphoethanolamine, n-C14:1) (EC 3.1.1.5), encoded by SC3_RS04715.
- 1-Acyl-sn-glycero-3-phosphoethanolamine (n-C16:0) + H2O -> sn-Glycero-3-phosphoethanolamine + H+ + Hexadecanoate (n-C16:0) in the cytosol. Lysophospholipase L1 (2-acylglycerophosphoethanolamine, n-C16:0) (EC 3.1.1.5), encoded by SC3_RS04715.
- 1-Acyl-sn-glycero-3-phosphoethanolamine (n-C16:1) + H2O -> sn-Glycero-3-phosphoethanolamine + H+ + Hexadecenoate (n-C16:1) in the cytosol. Lysophospholipase L1 (2-acylglycerophosphoethanolamine, n-C16:1) (EC 3.1.1.5), encoded by SC3_RS04715.
- 1-Acyl-sn-glycero-3-phosphoethanolamine (n-C18:0) + H2O -> sn-Glycero-3-phosphoethanolamine + H+ + octadecanoate (n-C18:0) in the cytosol. Lysophospholipase L1 (2-acylglycerophosphoethanolamine, n-C18:0) (EC 3.1.1.5), encoded by SC3_RS04715.
- 1-Acyl-sn-glycero-3-phosphoethanolamine (n-C18:1) + H2O -> sn-Glycero-3-phosphoethanolamine + H+ + octadecenoate (n-C18:1) in the cytosol. Lysophospholipase L1 (2-acylglycerophosphoethanolamine, n-C18:1) (EC 3.1.1.5), encoded by SC3_RS04715.
- 1-Acyl-sn-glycero-3-phosphoglycerol (n-C12:0) + H2O -> laurate + Glycerophosphoglycerol + H+ in the cytosol. Lysophospholipase L1 (2-acylglycerophosphoglycerol, n-C12:0) (EC 3.1.1.5), encoded by SC3_RS04715.
- Glycerophosphoglycerol + H2O -> Glycerol 3-phosphate + Glycerol + H+ in the cytosol. Glycerophosphodiester phosphodiesterase (Glycerophosphoglycerol) (EC 3.1.4.46), encoded by SC3_RS14930 or SC3_RS16215 or SC3_RS09470.
- 1-Acyl-sn-glycero-3-phosphoglycerol (n-C14:0) + H2O -> Glycerophosphoglycerol + H+ + tetradecanoate (n-C14:0) in the cytosol. Lysophospholipase L1 (2-acylglycerophosphoglycerol, n-C14:0) (EC 3.1.1.5), encoded by SC3_RS04715.
- 1-Acyl-sn-glycero-3-phosphoglycerol (n-C14:1) + H2O -> Glycerophosphoglycerol + H+ + tetradecenoate (n-C14:1) in the cytosol. Lysophospholipase L1 (2-acylglycerophosphoglycerol, n-C14:1) (EC 3.1.1.5), encoded by SC3_RS04715.
- 1-Acyl-sn-glycero-3-phosphoglycerol (n-C16:0) + H2O -> Glycerophosphoglycerol + H+ + Hexadecanoate (n-C16:0) in the cytosol. Lysophospholipase L1 (2-acylglycerophosphoglycerol, n-C16:0) (EC 3.1.1.5), encoded by SC3_RS04715.
- 1-Acyl-sn-glycero-3-phosphoglycerol (n-C16:1) + H2O -> Glycerophosphoglycerol + H+ + Hexadecenoate (n-C16:1) in the cytosol. Lysophospholipase L1 (2-acylglycerophosphoglycerol, n-C16:1) (EC 3.1.1.5), encoded by SC3_RS04715.
- 1-Acyl-sn-glycero-3-phosphoglycerol (n-C18:0) + H2O -> Glycerophosphoglycerol + H+ + octadecanoate (n-C18:0) in the cytosol. Lysophospholipase L1 (2-acylglycerophosphoglycerol, n-C18:0) (EC 3.1.1.5), encoded by SC3_RS04715.
- 1-Acyl-sn-glycero-3-phosphoglycerol (n-C18:1) + H2O -> Glycerophosphoglycerol + H+ + octadecenoate (n-C18:1) in the cytosol. Lysophospholipase L1 (2-acylglycerophosphoglycerol, n-C18:1) (EC 3.1.1.5), encoded by SC3_RS04715.
- 2-dodecanoyl-sn-glycerol 3-phosphate + H2O -> laurate + Glycerol 3-phosphate + 2 H+ in the cytosol. Lysophospholipase L2 (2-acylglycerophosphotidate, n-C12:0) (EC 3.1.1.5), encoded by SC3_RS04715.
- 2-tetradecanoyl-sn-glycerol 3-phosphate + H2O -> Glycerol 3-phosphate + 2 H+ + tetradecanoate (n-C14:0) in the cytosol. Lysophospholipase L2 (2-acylglycerophosphotidate, n-C14:0) (EC 3.1.1.5), encoded by SC3_RS04715.
- 2-tetradec-7-enoyl-sn-glycerol 3-phosphate + H2O -> Glycerol 3-phosphate + 2 H+ + tetradecenoate (n-C14:1) in the cytosol. Lysophospholipase L2 (2-acylglycerophosphotidate, n-C14:1) (EC 3.1.1.5), encoded by SC3_RS04715.
- 2-hexadecanoyl-sn-glycerol 3-phosphate + H2O -> Glycerol 3-phosphate + 2 H+ + Hexadecanoate (n-C16:0) in the cytosol. Lysophospholipase L2 (2-acylglycerophosphotidate, n-C16:0) (EC 3.1.1.5), encoded by SC3_RS04715.
- 2-hexadec-9-enoyl-sn-glycerol 3-phosphate + H2O -> Glycerol 3-phosphate + 2 H+ + Hexadecenoate (n-C16:1) in the cytosol. Lysophospholipase L2 (2-acylglycerophosphotidate, n-C16:1) (EC 3.1.1.5), encoded by SC3_RS04715.
- 2-octadecanoyl-sn-glycerol 3-phosphate + H2O -> Glycerol 3-phosphate + 2 H+ + octadecanoate (n-C18:0) in the cytosol. Lysophospholipase L2 (2-acylglycerophosphotidate, n-C18:0) (EC 3.1.1.5), encoded by SC3_RS04715.
- 2-octadec-11-enoyl-sn-glycerol 3-phosphate + H2O -> Glycerol 3-phosphate + 2 H+ + octadecenoate (n-C18:1) in the cytosol. Lysophospholipase L2 (2-acylglycerophosphotidate, n-C18:1) (EC 3.1.1.5), encoded by SC3_RS04715.
- 2-Acyl-sn-glycero-3-phosphoethanolamine (n-C12:0) + H2O -> laurate + sn-Glycero-3-phosphoethanolamine + H+ in the cytosol. Lysophospholipase L2 (2-acylglycerophosphoethanolamine, n-C12:0) (EC 3.1.1.5), encoded by SC3_RS04715.
- 2-Acyl-sn-glycero-3-phosphoethanolamine (n-C14:0) + H2O -> sn-Glycero-3-phosphoethanolamine + H+ + tetradecanoate (n-C14:0) in the cytosol. Lysophospholipase L2 (2-acylglycerophosphoethanolamine, n-C14:0) (EC 3.1.1.5), encoded by SC3_RS04715.
- 2-Acyl-sn-glycero-3-phosphoethanolamine (n-C14:1) + H2O -> sn-Glycero-3-phosphoethanolamine + H+ + tetradecenoate (n-C14:1) in the cytosol. Lysophospholipase L2 (2-acylglycerophosphoethanolamine, n-C14:1) (EC 3.1.1.5), encoded by SC3_RS04715.
- 2-Acyl-sn-glycero-3-phosphoethanolamine (n-C16:0) + H2O -> sn-Glycero-3-phosphoethanolamine + H+ + Hexadecanoate (n-C16:0) in the cytosol. Lysophospholipase L2 (2-acylglycerophosphoethanolamine, n-C16:0) (EC 3.1.1.5), encoded by SC3_RS04715.
- 2-Acyl-sn-glycero-3-phosphoethanolamine (n-C16:1) + H2O -> sn-Glycero-3-phosphoethanolamine + H+ + Hexadecenoate (n-C16:1) in the cytosol. Lysophospholipase L2 (2-acylglycerophosphoethanolamine, n-C16:1) (EC 3.1.1.5), encoded by SC3_RS04715.
- 2-Acyl-sn-glycero-3-phosphoethanolamine (n-C18:0) + H2O -> sn-Glycero-3-phosphoethanolamine + H+ + octadecanoate (n-C18:0) in the cytosol. Lysophospholipase L2 (2-acylglycerophosphoethanolamine, n-C18:0) (EC 3.1.1.5), encoded by SC3_RS04715.
- 2-Acyl-sn-glycero-3-phosphoethanolamine (n-C18:1) + H2O -> sn-Glycero-3-phosphoethanolamine + H+ + octadecenoate (n-C18:1) in the cytosol. Lysophospholipase L2 (2-acylglycerophosphoethanolamine, n-C18:1) (EC 3.1.1.5), encoded by SC3_RS04715.
- 2-Acyl-sn-glycero-3-phosphoglycerol (n-C12:0) + H2O -> laurate + Glycerophosphoglycerol + H+ in the cytosol. Lysophospholipase L2 (2-acylglycerophosphoglycerol, n-C12:0) (EC 3.1.1.5), encoded by SC3_RS04715.
- 2-Acyl-sn-glycero-3-phosphoglycerol (n-C14:0) + H2O -> Glycerophosphoglycerol + H+ + tetradecanoate (n-C14:0) in the cytosol. Lysophospholipase L2 (2-acylglycerophosphoglycerol, n-C14:0) (EC 3.1.1.5), encoded by SC3_RS04715.
- 2-Acyl-sn-glycero-3-phosphoglycerol (n-C14:1) + H2O -> Glycerophosphoglycerol + H+ + tetradecenoate (n-C14:1) in the cytosol. Lysophospholipase L2 (2-acylglycerophosphoglycerol, n-C14:1) (EC 3.1.1.5), encoded by SC3_RS04715.
- 2-Acyl-sn-glycero-3-phosphoglycerol (n-C16:0) + H2O -> Glycerophosphoglycerol + H+ + Hexadecanoate (n-C16:0) in the cytosol. Lysophospholipase L2 (2-acylglycerophosphoglycerol, n-C16:0) (EC 3.1.1.5), encoded by SC3_RS04715.
- 2-Acyl-sn-glycero-3-phosphoglycerol (n-C16:1) + H2O -> Glycerophosphoglycerol + H+ + Hexadecenoate (n-C16:1) in the cytosol. Lysophospholipase L2 (2-acylglycerophosphoglycerol, n-C16:1) (EC 3.1.1.5), encoded by SC3_RS04715.
- 2-Acyl-sn-glycero-3-phosphoglycerol (n-C18:0) + H2O -> Glycerophosphoglycerol + H+ + octadecanoate (n-C18:0) in the cytosol. Lysophospholipase L2 (2-acylglycerophosphoglycerol, n-C18:0) (EC 3.1.1.5), encoded by SC3_RS04715.
- 2-Acyl-sn-glycero-3-phosphoglycerol (n-C18:1) + H2O -> Glycerophosphoglycerol + H+ + octadecenoate (n-C18:1) in the cytosol. Lysophospholipase L2 (2-acylglycerophosphoglycerol, n-C18:1) (EC 3.1.1.5), encoded by SC3_RS04715.

Subsystem: Glycerophospholipid metabolism